Ether lipid metabolism in Bacteroidales bacterium H5 (metagenomic species pangenome msp_0428)
Subsystem of Gut microbiome atlas model msp_0428, a genome-scale metabolic model of Bacteroidales bacterium H5 (metagenomic species pangenome msp_0428). It holds 4 reactions.
The model file names no subsystems; reactions are grouped by the subsystem or pathway that their identifiers have in BiGG, VMH, KEGG or MetaCyc, so a group may be only a fragment of its pathway.

- NADPH + H+ + O-Alkylglycerone phosphate -> NADP + 1-Alkyl-sn-glycero-3-phosphate in the cytosol. rxn06663 (EC 1.1.1.101), no gene assigned.
- Acyl-CoA + 1-Alkyl-sn-glycero-3-phosphate -> CoA + 2-Acyl-1-alkyl-sn-glycero-3-phosphate in the cytosol. Acetyl-CoA:1-alkyl-sn-glycero-3-phosphate 2-O-acetyltransferase (EC 2.3.1.51), no gene assigned.
- H2O + Plasmenylethanolamine -> Carboxylic acid + H+ + 1-Alkenylglycerophosphoethanolamine in the cytosol. Plasmenylethanolamine 2-acylhydrolase (EC 3.1.1.4), no gene assigned.
- H2O + 1-Radyl-2-acyl-sn-glycero-3-phosphocholine -> Carboxylic acid + H+ + 1-Alkyl-sn-glycero-3-phosphocholine in the cytosol. Plasmanylcholine 2-acylhydrolase (EC 3.1.1.4), no gene assigned.